Lactobacillus rhamnosus strain 541_LRHA (Tjmoutinho/Lactobacillus): Amino sugar and nucleotide sugar metabolism
Organism: Lacticaseibacillus rhamnosus
15 reactions and 17 genes.
The model file names no subsystems; reactions are grouped by the subsystem or pathway that their identifiers have in BiGG, VMH, KEGG or MetaCyc, so a group may be only a fragment of its pathway.

1. ATP:L-arabinose 1-phosphotransferase, EC 2.7.1.46
   ATP + L-Arabinose <-> ADP + H+ + beta-L-Arabinose 1-phosphate  (cytosol)
   Genes: 47715__SBML_DOTkSBML_DOT__peg_._597

2. CDP-3,6-dideoxy-D-glucose 2-epimerase, EC 5.1.3.10
   CDPparatose <-> CDPtyvelose  (cytosol)
   Genes: 47715__SBML_DOTkSBML_DOT__peg_._2612

3. N-Acetyl-D-glucosamine 1-phosphate 1,6-phosphomutase, EC 5.4.2.3
   N-Acetyl-D-glucosamine 6-phosphate <-> N-Acetyl-D-glucosamine1-phosphate  (cytosol)
   Genes: 47715__SBML_DOTkSBML_DOT__peg_._2288 or 47715__SBML_DOTkSBML_DOT__peg_._27

4. UTP:N-acetyl-alpha-D-glucosamine-1-phosphate uridylyltransferase, EC 2.7.7.23
   UTP + N-Acetyl-D-glucosamine1-phosphate <-> PPi + UDP-N-acetylglucosamine  (cytosol)
   Genes: (47715__SBML_DOTkSBML_DOT__peg_._1324 and 47715__SBML_DOTkSBML_DOT__peg_._1324) or 47715__SBML_DOTkSBML_DOT__peg_._2638

5. UDP-N-acetyl-D-glucosamine 2-epimerase, EC 3.2.1.183, 5.1.3.14
   H2O + UDP-N-acetylglucosamine -> UDP + N-Acetyl-D-mannosamine  (cytosol)
   Genes: 47715__SBML_DOTkSBML_DOT__peg_._2612

6. UDP-N-acetyl-D-glucosamine 4-epimerase, EC 5.1.3.2, 5.1.3.7
   UDP-N-acetylglucosamine <-> UDP-N-acetyl-D-galactosamine  (cytosol)
   Genes: 47715__SBML_DOTkSBML_DOT__peg_._2617 or 47715__SBML_DOTkSBML_DOT__peg_._2847

7. UDP-N-acetyl-D-glucosamine 2-epimerase, EC 5.1.3.14
   UDP-N-acetylglucosamine <-> UDP-N-acetyl-D-mannosamine  (cytosol)
   Genes: 47715__SBML_DOTkSBML_DOT__peg_._2612

8. Phosphoenolpyruvate:UDP-N-acetyl-D-glucosamine 1-carboxyvinyl-transferase, EC 2.5.1.7
   UDP-N-acetylglucosamine + Phosphoenolpyruvate <-> Phosphate + UDP-N-acetylglucosamine enolpyruvate  (cytosol)
   Genes: 47715__SBML_DOTkSBML_DOT__peg_._1343

9. UDP-N-acetylmuramate:NADP+ oxidoreductase, EC 1.1.1.158, 1.3.1.98
   NADP + UDP-MurNAc <-> NADPH + H+ + UDP-N-acetylglucosamine enolpyruvate  (cytosol)
   Genes: 47715__SBML_DOTkSBML_DOT__peg_._1241

10. N-Acetyl-D-glucosamine-6-phosphate amidohydrolase, EC 3.5.1.25
   H2O + N-Acetyl-D-glucosamine 6-phosphate <-> Acetate + D-Glucosamine phosphate  (cytosol)
   Genes: 47715__SBML_DOTkSBML_DOT__peg_._48 or 47715__SBML_DOTkSBML_DOT__peg_._948

11. D-glucosamine-6-phosphate aminohydrolase (ketol isomerizing), EC 3.5.99.6
   H2O + D-Glucosamine phosphate -> NH3 + D-fructose-6-phosphate  (cytosol)
   Genes: 47715__SBML_DOTkSBML_DOT__peg_._860

12. D-Glucosamine 1-phosphate 1,6-phosphomutase, EC 5.4.2.10
   D-Glucosamine1-phosphate <-> D-Glucosamine phosphate  (cytosol)
   Genes: 47715__SBML_DOTkSBML_DOT__peg_._1057 or 47715__SBML_DOTkSBML_DOT__peg_._1225

13. UDP-glucose 4,6-hydro-lyase (UDP-4-dehydro-6-deoxy-D-glucose-forming), EC 4.2.1.76
   UDP-glucose <-> H2O + UDP-4-oxo-6-deoxy-D-glucose  (cytosol)
   Genes: 47715__SBML_DOTkSBML_DOT__peg_._688

14. Acetyl-CoA:D-glucosamine-1-phosphate N-acetyltransferase, EC 2.3.1.157
   Acetyl-CoA + D-Glucosamine1-phosphate -> CoA + H+ + N-Acetyl-D-glucosamine1-phosphate  (cytosol)
   Genes: 47715__SBML_DOTkSBML_DOT__peg_._1324 and 47715__SBML_DOTkSBML_DOT__peg_._1324

15. ATP:D-galacturonate 1-phosphotransferase, EC 2.7.1.44
   ATP + D-Galacturonate <-> ADP + H+ + D-Galacturonate 1-phosphate  (cytosol)
   Genes: 47715__SBML_DOTkSBML_DOT__peg_._423